Ascorbate and aldarate metabolism - Bacillus sp. WP8
KEGG pathway bacw00053
Organism: Bacillus sp. WP8 (Prokaryotes > Bacteria > Bacilli > Bacillus)
The steps and any description are KEGG's general ones. This genome's genes are matched to them by orthology.
Class: Metabolism > Carbohydrate metabolism

## Reactions
  UDP-glucose => UDP-glucuronate. UDP-glucose + H2O + 2 NAD+ <=> UDP-glucuronate + 2 NADH + 2 H+ (R00286, EC 1.1.1.22). Catalysed by UDPglucose 6-dehydrogenase: QR42_16125, QR42_16460.
  Ascorbate => L-Ascorbate 6-phosphate. Protein N(pi)-phospho-L-histidine + Ascorbate <=> Protein histidine + L-Ascorbate 6-phosphate (R07671, EC 2.7.1.194). Catalysed by ascorbate PTS system EIIB component: QR42_08940; ascorbate PTS system EIIC component: QR42_08935.
  L-Ribulose 5-phosphate <=> D-Xylulose 5-phosphate (R05850, EC 5.1.3.4). Catalysed by L-ribulose-5-phosphate 4-epimerase: araD (QR42_11705).
  D-Glucuronolactone <=> D-Glucarate. D-Glucuronolactone + NAD+ + 2 H2O <=> D-Glucarate + NADH + H+ (R02957, EC 1.2.1.3). Catalysed by aldehyde dehydrogenase (NAD+): QR42_09040, QR42_09450, QR42_17275.
  2,5-Dioxopentanoate <=> 2-Oxoglutarate. 2,5-Dioxopentanoate + NADP+ + H2O <=> 2-Oxoglutarate + NADPH + H+ (R00264, EC 1.2.1.3). Catalysed by aldehyde dehydrogenase (NAD+): QR42_09040, QR42_09450, QR42_17275.
